Cardiolipin Biosynthesis CL(8:0/25:0/25:0/25:0) (SMP0288261)

Organism: Homo sapiens
Category: Metabolite Pathway / Metabolic

Description
Cardiolipin (CL) is an important component of the inner mitochondrial membrane where it constitutes about 20% of the total lipid composition. It is essential for the optimal function of numerous enzymes that are involved in mitochondrial energy metabolism (Wikipedia). Cardiolipin biosynthesis occurs mainly in the mitochondria, but there also exists an alternative synthesis route for CDP-diacylglycerol that takes place in the endoplasmic reticulum. This second route may supplement this pathway. All membrane-localized enzymes are coloured dark green in the image. First, dihydroxyacetone phosphate (or glycerone phosphate) from glycolysis is used by the cytosolic enzyme glycerol-3-phosphate dehydrogenase [NAD(+)] to synthesize sn-glycerol 3-phosphate. Second, the mitochondrial outer membrane enzyme glycerol-3-phosphate acyltransferase esterifies an acyl-group to the sn-1 position of sn-glycerol 3-phosphate to form 1-acyl-sn-glycerol 3-phosphate (lysophosphatidic acid or LPA). Third, the enzyme 1-acyl-sn-glycerol-3-phosphate acyltransferase converts LPA into phosphatidic acid (PA or 1,2-diacyl-sn-glycerol 3-phosphate) by esterifying an acyl-group to the sn-2 position of the glycerol backbone. PA is then transferred to the inner mitochondrial membrane to continue cardiolipin synthesis. Fourth, magnesium-dependent phosphatidate cytidylyltransferase catalyzes the conversion of PA into CDP-diacylglycerol. Fifth, CDP-diacylglycerol--glycerol-3-phosphate 3-phosphatidyltransferase synthesizes phosphatidylglycerophosphate (PGP). Sixth, phosphatidylglycerophosphatase and protein-tyrosine phosphatase dephosphorylates PGP to form phosphatidylglycerol (PG). Last, cardiolipin synthase catalyzes the synthesis of cardiolipin by transferring a phosphatidyl group from a second CDP-diacylglycerol to PG. It requires a divalent metal cation cofactor.

Proteins
Glycerol-3-phosphate dehydrogenase [NAD(+)], cytoplasmic (GPD1, P21695); 1-Acyl-sn-glycerol-3-phosphate acyltransferase epsilon (AGPAT5, Q9NUQ2); Phosphatidate cytidylyltransferase 2 (CDS2, O95674); CDP-diacylglycerol--glycerol-3-phosphate 3-phosphatidyltransferase, mitochondrial (PGS1, Q32NB8); Phosphatidylglycerophosphatase and protein-tyrosine phosphatase 1 (PTPMT1, Q8WUK0); Cardiolipin synthase (CRLS1, Q9UJA2); Glycerol-3-phosphate acyltransferase

Genes in the diagram
GPAM

Metabolites
CDP-DG(25:0/25:0); Coenzyme A; Cytidine monophosphate; Cytidine triphosphate; Dihydroxyacetone phosphate; Glycerol 3-phosphate; Hydrogen Ion; LysoPA(8:0/0:0); NAD; NADH; Octanoyl-CoA; Pentacosanoyl-CoA; PG(16:0/16:0); Phosphate; Pyrophosphate; Water

Reactions among these elements
1. Dihydroxyacetone phosphate + NADH => Glycerol 3-phosphate + NAD; catalyst: Glycerol-3-phosphate dehydrogenase [NAD(+)], cytoplasmic (GPD1)
2. Octanoyl-CoA + Glycerol 3-phosphate => Coenzyme A + LysoPA(8:0/0:0); catalyst: Glycerol-3-phosphate acyltransferase (GPAM)

References
PMID 16678169, PMID 21173190, PMID 22409430, PMID 18238778, PMID 16460752, PMID 24549054, PMID 7772607, PMID 14702039, PMID 17974005